Cardiolipin Biosynthesis CL(18:1(9Z)/16:1(9Z)/18:2(9Z,12Z)/18:2(9Z,11Z)) (SMP0652176)

Organism: Rattus norvegicus
Category: Metabolite Pathway / Metabolic
Propagated by homology from SMP0214294

Summary
Cardiolipin (CL) is an important component of the inner mitochondrial membrane where it constitutes about 20% of the total lipid composition. It is essential for the optimal function of numerous enzymes that are involved in mitochondrial energy metabolism (Wikipedia). Cardiolipin biosynthesis occurs mainly in the mitochondria, but there also exists an alternative synthesis route for CDP-diacylglycerol that takes place in the endoplasmic reticulum. This second route may supplement this pathway. All membrane-localized enzymes are coloured dark green in the image. First, dihydroxyacetone phosphate (or glycerone phosphate) from glycolysis is used by the cytosolic enzyme glycerol-3-phosphate dehydrogenase [NAD(+)] to synthesize sn-glycerol 3-phosphate. Second, the mitochondrial outer membrane enzyme glycerol-3-phosphate acyltransferase esterifies an acyl-group to the sn-1 position of sn-glycerol 3-phosphate to form 1-acyl-sn-glycerol 3-phosphate (lysophosphatidic acid or LPA). Third, the enzyme 1-acyl-sn-glycerol-3-phosphate acyltransferase converts LPA into phosphatidic acid (PA or 1,2-diacyl-sn-glycerol 3-phosphate) by esterifying an acyl-group to the sn-2 position of the glycerol backbone. PA is then transferred to the inner mitochondrial membrane to continue cardiolipin synthesis. Fourth, magnesium-dependent phosphatidate cytidylyltransferase catalyzes the conversion of PA into CDP-diacylglycerol. Fifth, CDP-diacylglycerol--glycerol-3-phosphate 3-phosphatidyltransferase synthesizes phosphatidylglycerophosphate (PGP). Sixth, phosphatidylglycerophosphatase and protein-tyrosine phosphatase dephosphorylates PGP to form phosphatidylglycerol (PG). Last, cardiolipin synthase catalyzes the synthesis of cardiolipin by transferring a phosphatidyl group from a second CDP-diacylglycerol to PG. It requires a divalent metal cation cofactor.

References
PMID 15057822, PMID 22673903, PMID 15489334, PMID 15632090